One subsystem of Path2Models BMID000000140285, a genome-scale metabolic model of Salinibacter ruber (strain M8): 12 reactions and 5 genes.
The model assigns no subsystems; reactions are grouped by the KEGG pathway of their KEGG reaction, so a group may be only a fragment of its pathway. Arrows are two-way because the pipeline did not curate directions.

1. 4-carboxymethylenebut-2-en-4-olide lactonohydrolase, EC 3.1.1.45
   H2O + trans-dienelactone ⇌ H(+) + maleylacetate  (intracellular)
   Genes: SRM_01909 or MetaCyc_GCIK_2192_MONOMER

2. 4-Carboxymethylenebut-2-en-4-olide lactonohydrolase, EC 3.1.1.45
   H2O + 4-carboxylatomethylenebut-2-en-4-olide ⇌ H(+) + maleylacetate  (intracellular)
   Genes: SRM_01909 or MetaCyc_GCIK_2192_MONOMER

3. 1,3,4,6-tetrachloro-1,4-cyclohexadiene chlorohydrolase, EC 3.8.1.5
   H2O + (3R,6R)-1,3,4,6-tetrachlorocyclohexa-1,4-diene ⇌ H(+) + 2,4,5-trichlorocyclohexa-2,5-dien-1-ol + Cl(-)  (intracellular)
   Genes: SRM_01058

4. R05370, EC 3.8.1.5
   H2O + 2,4,5-trichlorocyclohexa-2,5-dien-1-ol ⇌ H(+) + Cl(-) + 2,5-dichloro-2,5-cyclohexadiene-1,4-diol  (intracellular)
   Genes: SRM_01058

5. Chloroacetic acid halidohydrolase, EC 3.8.1.10, 3.8.1.2, 3.8.1.3, 3.8.1.9
   H(+) + glycolate + Cl(-) ⇌ chloroacetate + H2O  (intracellular)
   Genes: SRM_01449 or MetaCyc_GCIK_2263_MONOMER

6. beta-hexachlorocyclohexane halidohydrolase, EC 3.8.1.5
   H2O + beta-hexachlorocyclohexane ⇌ H(+) + Cl(-) + beta-2,3,4,5,6-Pentachlorocyclohexanol  (intracellular)
   Genes: SRM_01058

7. beta-2,3,4,5,6-Pentachlorocyclohexanol halidohydrolase, EC 3.8.1.5
   H2O + beta-2,3,4,5,6-Pentachlorocyclohexanol ⇌ H(+) + Cl(-) + beta-2,3,5,6-Tetrachloro-1,4-cyclohexanediol  (intracellular)
   Genes: SRM_01058

8. 4-carboxymethylenebut-2-en-4-olide lactonohydrolase, EC 3.1.1.45
   H2O + 2,5-dichloro-trans-dienelactone ⇌ H(+) + 2,5-dichloro-4-oxohex-2-enedioate(2-)  (intracellular)
   Genes: SRM_01909

9. R05511, EC 3.1.1.45
   H2O + cis-2-chloro-4-carboxylatomethylenebut-2-en-1,4-olide ⇌ H(+) + 2-chloromaleylacetate  (intracellular)
   Genes: SRM_01909

10. Protoanemonin lactonohydrolase, EC 3.1.1.45
   H2O + protoanemonin ⇌ H(+) + cis-Acetylacrylate  (intracellular)
   Genes: SRM_01909

11. 2,3,5-trichlorodienelactone lactonohydrolase, EC 3.1.1.45
   H2O + 2,3,5-Trichlorodienelactone ⇌ H(+) + 2,3,5-trichloromaleylacetic acid  (intracellular)
   Genes: SRM_01909

12. catechol:oxygen 1,2-oxidoreductase, EC 1.13.11.1
   2 H(+) + 2-chloro-cis,cis-muconate(2-) ⇌ 3-chlorocatechol + dioxygen  (intracellular)

Subsystem: Chlorocyclohexane and chlorobenzene degradation